AGORA2 Bacillus cereus VD102: Pentose and glucuronate interconversions
Organism: Bacillus cereus VD102
17 reactions and 33 genes.

- L-arabinitol + NADP+ <-> L-arabinose + H+ + NADPH in the cytosol. L-arabinitol:NADP oxidoreductase (EC 1.1.1.21), encoded by IIK_RS07950 or IIK_RS04405 or IIK_RS26530 or IIK_RS23430.
- L-arabinose <-> L-Ribulose in the cytosol. L-arabinose isomerase (EC 5.3.1.4), encoded by IIK_RS08550 or IIK_RS09770 or IIK_RS29575.
- 2-Dehydro-3-deoxy-D-gluconate + ATP -> 2-Dehydro-3-deoxy-D-gluconate 6-phosphate + ADP + H+ in the cytosol. 2-dehydro-3-deoxygluconokinase (EC 2.7.1.178, 2.7.1.45), encoded by IIK_RS20390.
- D-ribose <-> D-ribulose in the cytosol. D ribose aldose ketose isomerase, encoded by IIK_RS17960.
- GDP-L-gulose <-> GDP-L-galactose in the cytosol. GDP-L-gulose-epimerase, encoded by IIK_RS25635.
- phosphate + GDP-L-galactose <-> D-galactopyranose 1-phosphate + GDP + H+ in the cytosol. GDP-L-galactose phosphorylase, encoded by WP_000439308.1.
- L-Galactono-1,4-lactone + O2 <-> L-ascorbate + Hydrogen peroxide + H+ in the cytosol. L-Galactono-1,4-lactone:oxygen 3-oxidoreductase, encoded by WP_000860371.1 or WP_000606818.1 or WP_001228066.1.
- gamma-D-Galactonolactone + H2O <-> D-Galactonate + H+ in the cytosol. D-Galactono-1,4-lactone hydroxyacylhydrolase, encoded by WP_001254065.1.
- ATP + D-Galacturonate <-> ADP + D-Galacturonate 1-phosphate in the cytosol. ATP:D-galacturonate 1-phosphotransferase, encoded by WP_000107741.1 or IIK_RS09400 or WP_000523945.1 or WP_000537087.1 or IIK_RS09635.
- D-glucuronate <-> D-Fructuronate in the cytosol. glucuronate isomerase (D-glucuronate) (EC 5.3.1.12), encoded by WP_000402309.1.
- D-Galacturonate <-> D-Tagaturonate in the cytosol. glucuronate isomerase (D-galacturonate) (EC 5.3.1.12), encoded by WP_000402309.1.
- L-Ribulose 5-phosphate <-> L-Xylulose 5-phosphate in the cytosol. L-ribulose-5-phosphate 3-epimerase (EC 5.1.3.22, 5.-.-.-), encoded by 1053228.3.1109_38.peg.
- ATP + L-xylulose <-> ADP + H+ + L-Xylulose 1-phosphate in the cytosol. Rhamnulokinase (EC 2.7.1.5), encoded by WP_000416986.1 or IIK_RS08915.
- Undecaprenyl phosphate + UDP-D-galactose(2-) <-> alpha-D-Galactosyl-diphosphoundecaprenol + UMP in the cytosol. UDP galactose:undecaprenyl-phosphate galactose phosphotransferase, encoded by IIK_RS25580 or IIK_RS16105.
- UDP-N-acetyl-D-glucosaminouronate <-> UDP-N-acetyl-D-galactosaminuronic acid in the cytosol. UDP-N-acetyl-D-glucosaminuronate 4-epimerase, encoded by IIK_RS25635.
- H2O + 2 NAD+ + UDPglucose <-> 3 H+ + 2 NADH + UDP-D-glucuronate in the cytosol. UDPglucoseNAD+ oxidoreductase (EC 1.1.1.22), encoded by IIK_RS22065 or WP_033671958.1 or IIK_RS25630 or WP_002170354.1 or IIK_RS25960.
- aldehydo-D-xylose <-> D-xylulose in the cytosol. xylose isomerase (EC 5.3.1.5), encoded by WP_000103660.1 or IIK_RS27385.

Genes: IIK_RS07950, IIK_RS04405, IIK_RS26530, IIK_RS23430, IIK_RS08550, IIK_RS09770, IIK_RS29575, IIK_RS20390, IIK_RS17960, WP_000439308.1, IIK_RS25635, WP_000860371.1, WP_000606818.1, WP_001228066.1, WP_001254065.1, WP_000107741.1, IIK_RS09400, WP_000523945.1, WP_000537087.1, IIK_RS09635, WP_000402309.1, 1053228.3.1109_38.peg, WP_000416986.1, IIK_RS08915, IIK_RS25580, IIK_RS16105, IIK_RS22065, WP_033671958.1, IIK_RS25630, WP_002170354.1, IIK_RS25960, WP_000103660.1, IIK_RS27385